One subsystem of ArabidopsisCoreModel (emilpaulitz/PCM), a genome-scale metabolic model of an organism or community that the file does not name: 3 reactions and 7 genes.

1. D-glyceraldehyde-3-phosphate:NADP+ oxidoreductase (phosphorylating), EC 1.2.1.13, 1.2.1.59
   H+ + Nicotinamide adenine dinucleotide phosphate - reduced + 3-Phospho-D-glyceroyl phosphate → Orthophosphate + D-Glyceraldehyde 3-phosphate + Nicotinamide adenine dinucleotide phosphate  (chloroplast)
   Genes: At1g12900 or At3g26650 or (At1g12900 and At1g42970) or (At1g12900 and At3g26650) or (At1g42970 and At3g26650)

2. sedoheptulose 1,7-bisphosphate D-glyceraldehyde-3-phosphate-lyase, EC 4.1.2.13
   Sedoheptulose 1,7-bisphosphate ⇌ Dihydroxyacetone phosphate + Erythrose 4-phosphate  (chloroplast)
   Genes: At2g01140 or At2g21330 or At4g38970

3. Sedoheptulose 1,7-bisphosphate 1-phosphohydrolase, EC 3.1.3.11, 3.1.3.37
   H2O + Sedoheptulose 1,7-bisphosphate → Orthophosphate + Sedoheptulose 7-phosphate  (chloroplast)
   Genes: At3g55800

Subsystem: Calvin-Benson cycle,MetaCyc:Calvin-Benson-Bassham cycle